De Novo Triacylglycerol Biosynthesis TG(22:0/i-17:0/a-13:0) (PW144045)

Organism: Mus musculus
Category: Metabolic
Propagated by homology from PW037538

Summary
A triglyceride (TG, triacylglycerol, TAG, or triacylglyceride) is an ester derived from glycerol and three fatty acids. Triglycerides are the main constituents of body fat in humans and other animals, as well as vegetable fat. They are also present in the blood to enable the bidirectional transference of adipose fat and blood glucose from the liver, and are a major component of human skin oils. (Wikipedia) De novo biosynthesis of triglycerides is also known as the phosphatidic acid pathway, and it is mainly associated with the liver and adipose tissue. All membrane-localized enzymes are coloured dark green in the image. First, dihydroxyacetone phosphate (or glycerone phosphate) from glycolysis is used by the cytosolic enzyme glycerol-3-phosphate dehydrogenase [NAD(+)] to synthesize sn-glycerol 3-phosphate. Second, the mitochondrial outer membrane enzyme glycerol-3-phosphate acyltransferase esterifies an acyl-group to the sn-1 position of sn-glycerol 3-phosphate to form 1-acyl-sn-glycerol 3-phosphate (lysophosphatidic acid or LPA). The next three steps are localized to the endoplasmic reticulum membrane. The enzyme 1-acyl-sn-glycerol-3-phosphate acyltransferase converts LPA into phosphatidic acid (1,2-diacyl-sn-glycerol 3-phosphate) by esterifying an acyl-group to the sn-2 position of the glycerol backbone. Next, magnesium-dependent phosphatidate phosphatase catalyzes the conversion of phosphatidic acid into diacylglycerol. Last, the enzyme diacylglycerol O-acyltransferase synthesizes triacylglycerol from diacylglycerol and a fatty acyl-CoA.

Reactions among these elements
1. Dihydroxyacetone phosphate + NADH => Glycerol 3-phosphate + NAD; enzyme: Glycerol-3-phosphate dehydrogenase [NAD(+)], cytoplasmic (Gpd1)
2. Docosanoyl-CoA + Glycerol 3-phosphate => Coenzyme A + LysoPA(22:0/0:0); enzyme: Glycerol-3-phosphate acyltransferase (Gpam)
3. LysoPA(22:0/0:0) + Isoheptadecanoyl-CoA => Coenzyme A + PA(22:0/i-17:0); enzyme: 1-Acyl-sn-glycerol-3-phosphate acyltransferase (Agpat2)
4. PA(22:0/i-17:0) + Water => DG(22:0/i-17:0/0:0) + Phosphate; enzyme: Phosphatidate phosphatase (Lpin1)
5. DG(22:0/i-17:0/0:0) + Anteisotridecanoyl-CoA => TG(22:0/i-17:0/a-13:0) + Coenzyme A; enzyme: Diacylglycerol O-acyltransferase

Proteins
Glycerol-3-phosphate dehydrogenase [NAD(+)], cytoplasmic (Gpd1, P13707); Glycerol-3-phosphate dehydrogenase [NAD(+)], cytoplasmic (Gpd1, Q5DTS5); Glycerol-3-phosphate acyltransferase; 1-acyl-sn-glycerol-3-phosphate acyltransferase

Genes in the diagram
Gpam, Agpat1, Lpin1, Dgat1

Metabolites
Anteisotridecanoyl-CoA; Coenzyme A; DG(22:0/i-17:0/0:0); Dihydroxyacetone phosphate; Docosanoyl-CoA; Glycerol 3-phosphate; Hydrogen Ion; Isoheptadecanoyl-CoA; LysoPA(22:0/0:0); NAD; NADH; PA(22:0/i-17:0); Phosphate; TG(22:0/i-17:0/a-13:0); Water